One subsystem of filtered-Reactions.tbl (DriesClose/Validation-PaRMMoSaHN), a genome-scale metabolic model of an organism or community that the file does not name: 30 reactions and 9 genes.

reaction | equation | compartment | EC | gene rule | PMID
2,5-dioxopentanoate:NADP+ 5-oxidoreductase | H2O + NADP + 2,5-Dioxopentanoate ⇌ 2 H+ + 2-Oxoglutarate + NADPH | cytosol | 1.2.1.26 | EGBHEG_04120 or EGBHEG_26430 or EGBHEG_26450 | -
Acetaldehyde:NAD+ oxidoreductase | H2O + NAD + Acetaldehyde → 2 H+ + NADH + Acetate | cytosol | 1.2.1.5 | EGBHEG_04120 or EGBHEG_26430 or EGBHEG_26450 | -
3-aminopropanal:NAD+ oxidoreductase | 2 H+ + NADH + beta-Alanine ⇌ H2O + NAD + 3-Aminopropanal | cytosol | 1.2.1.19, 1.5.1.35 | EGBHEG_04120 or EGBHEG_26430 or EGBHEG_26450 | -
hexadecanoyl-CoA:NADP+ trans-2-oxidoreductase | H+ + NADPH + (2E)-Hexadecenoyl-CoA → NADP + Palmitoyl-CoA | cytosol | 1.3.1.8 | EGBHEG_05725 | -
D-Glyceraldehyde:NAD+ oxidoreductase | H2O + NAD + D-Glyceraldehyde → 2 H+ + NADH + Glycerate | cytosol | 1.2.1.3, 1.1.1.70 | EGBHEG_04120 or EGBHEG_26430 or EGBHEG_26450 | -
4-Aminobutyraldehyde:NAD+ oxidoreductase | H2O + NADP + 4-Aminobutanal → 2 H+ + NADPH + GABA | cytosol | 1.2.1.3, 1.1.1.70 | EGBHEG_04120 or EGBHEG_26430 or EGBHEG_26450 | -
hexadecanal:NADP+ delta2-oxidoreductase | H+ + NADPH + 2-trans-Hexadecenal → NADP + Hexadecanal | cytosol | 1.3.1.27 | EGBHEG_04015 or EGBHEG_17270 or EGBHEG_17300 or EGBHEG_19740 or EGBHEG_24565 | -
4-aminobutanal:NAD+ 1-oxidoreductase | H2O + NAD + 4-Aminobutanal → 2 H+ + NADH + GABA | cytosol | 1.2.1.19, 1.5.1.35 | EGBHEG_04120 or EGBHEG_26430 or EGBHEG_26450 | -
Indole-3-acetaldehyde:NAD+ oxidoreductase | H2O + NAD + Indoleacetaldehyde ⇌ 2 H+ + NADH + Indoleacetate | cytosol | 1.2.1.3, 1.1.1.70 | EGBHEG_04120 or EGBHEG_26430 or EGBHEG_26450 | -
2-Propyn-1-al:NAD+ oxidoreductase | H2O + NAD + 2-Propyn-1-al ⇌ 2 H+ + NADH + Propynoate | cytosol | 1.2.1.3, 1.1.1.70 | EGBHEG_04120 or EGBHEG_26430 or EGBHEG_26450 | -
D-Glucuronolactone:NAD+ oxidoreductase | 2 H2O + NAD + Glucurone → 3 H+ + NADH + D-Glucarate | cytosol | 1.2.1.3, 1.1.1.70 | EGBHEG_04120 or EGBHEG_26430 or EGBHEG_26450 | -
4-Trimethylammoniobutanal:NAD+ 1-oxidoreductase | H2O + NAD + 4-Trimethylammoniobutanal ⇌ 2 H+ + NADH + gamma-butyrobetaine | cytosol | 1.2.1.47 | EGBHEG_04120 or EGBHEG_26430 or EGBHEG_26450 | -
3,4-Dihydroxyphenylacetaldehyde:NAD+ oxidoreductase | H2O + NAD + Protocatechuatealdehyde ⇌ 2 H+ + NADH + Homoprotocatechuate | cytosol | 1.2.1.29 | EGBHEG_04120 or EGBHEG_26430 or EGBHEG_26450 | -
trans-Oct-2-enoyl-CoA reductase | H+ + NADPH + (2E)-Octenoyl-CoA → NADP + Octanoyl-CoA | cytosol | 1.3.1.8 | EGBHEG_05725 | -
trans-Dodec-2-enoyl-CoA reductase | H+ + NADPH + (2E)-Dodecenoyl-CoA → NADP + Lauroyl-CoA | cytosol | 1.3.1.8 | EGBHEG_05725 | -
(S)-Methylmalonate semialdehyde:NAD+ oxidoreductase | H2O + NAD + 3-Oxo-2-methylpropanoate ⇌ 2 H+ + NADH + Methylmalonate | cytosol | 1.2.1.3, 1.1.1.70 | EGBHEG_04120 or EGBHEG_26430 or EGBHEG_26450 | -
trans-Tetradec-2-enoyl-CoA reductase | H+ + NADPH + (2E)-Tetradecenoyl-CoA → NADP + Myristoyl-CoA | cytosol | 1.3.1.8 | EGBHEG_05725 | -
Imidazole acetaldehyde:NAD+ oxidoreductase | H2O + NAD + Imidazole acetaldehyde ⇌ 2 H+ + NADH + 4-Imidazoleacetate | cytosol | 1.2.1.3, 1.1.1.70 | EGBHEG_04120 or EGBHEG_26430 or EGBHEG_26450 | -
3alpha,7alpha-Dihydroxy-5beta-cholestan-26-al:NAD+ oxidoreductase | H2O + NAD + 3alpha,7alpha-Dihydroxy-5beta-cholestan-26-al ⇌ 2 H+ + NADH + 3alpha,7alpha-Dihydroxy-5beta-cholestanate | cytosol | 1.2.1.3, 1.1.1.70 | EGBHEG_04120 or EGBHEG_26430 or EGBHEG_26450 | -
trans-Dec-2-enoyl-CoA reductase | H+ + NADPH + (2E)-Decenoyl-CoA → NADP + Decanoyl-CoA | cytosol | 1.3.1.8 | EGBHEG_05725 | -
3,4-Dihydroxymandelaldehyde:NAD+ oxidoreductase | H2O + NAD + 3,4-Dihydroxymandelaldehyde ⇌ 2 H+ + NADH + Dihydroxymandelic acid | cytosol | 1.2.1.5 | EGBHEG_04120 or EGBHEG_26430 or EGBHEG_26450 | -
3-Methoxy-4-hydroxyphenylglycolaldehyde:NAD+ oxidoreductase | H2O + NAD + 3-Methoxy-4-hydroxyphenylglycolaldehyde ⇌ 2 H+ + NADH + Vanillylmandelic acid | cytosol | 1.2.1.5 | EGBHEG_04120 or EGBHEG_26430 or EGBHEG_26450 | -
5-Hydroxyindoleacetaldehyde:NAD+ oxidoreductase | H2O + NAD + 5-Hydroxyindoleacetaldehyde ⇌ 2 H+ + NADH + 5-Hydroxyindoleacetate | cytosol | 1.2.1.3, 1.1.1.70 | EGBHEG_04120 or EGBHEG_26430 or EGBHEG_26450 | -
N4-Acetylaminobutanal:NAD+ oxidoreductase | H2O + NAD + N4-Acetylaminobutanal ⇌ 2 H+ + NADH + 4-Acetamidobutanoate | cytosol | 1.2.1.3, 1.1.1.70 | EGBHEG_04120 or EGBHEG_26430 or EGBHEG_26450 | -
Chloroacetaldehyde:NAD+ oxidoreductase | H2O + NAD + 2-Chloroethanal ⇌ 2 H+ + NADH + Chloroacetic acid | cytosol | 1.2.1.3, 1.1.1.70 | EGBHEG_04120 or EGBHEG_26430 or EGBHEG_26450 | -
Aldehyde:NAD+ oxidoreductase | H2O + NAD + Perillaldehyde ⇌ 2 H+ + NADH + Perillic acid | cytosol | 1.2.1.3, 1.1.1.70 | EGBHEG_04120 or EGBHEG_26430 or EGBHEG_26450 | -
trans-Hex-2-enoyl-CoA reductase | H+ + NADPH + (2E)-Hexenoyl-CoA → NADP + Hexanoyl-CoA | cytosol | 1.3.1.8 | EGBHEG_05725 | -
1-octanal dehydrogenase (NAD+) | H2O + NAD + octanal ⇌ 2 H+ + NADH + octanoate | cytosol | 1.2.1.3, 1.1.1.70 | EGBHEG_04120 or EGBHEG_26430 or EGBHEG_26450 | -
fatty aldehyde dehydrogenase | H2O + NAD + 1-Octanal ⇌ 2 H+ + NADH + octanoate | cytosol | 1.2.1.3, 1.1.1.70 | EGBHEG_04120 or EGBHEG_26430 or EGBHEG_26450 | -
3-Butyn-1-al:NAD+ oxidoreductase | H2O + NAD + 3-Butyn-1-al ⇌ 2 H+ + NADH + 3-Butynoate | cytosol | 1.2.1.3, 1.1.1.70 | EGBHEG_04120 or EGBHEG_26430 or EGBHEG_26450 | -

Genes: EGBHEG_04120, EGBHEG_26430, EGBHEG_26450, EGBHEG_05725, EGBHEG_04015, EGBHEG_17270, EGBHEG_17300, EGBHEG_19740, EGBHEG_24565

Subsystem: sphingosine and sphingosine-1-phosphate metabolism